2026724.0 (lanl/friendlyNets): Starch and sucrose metabolism
Organism: Chloroflexota bacterium
13 reactions and 12 genes.
The model file names no subsystems; reactions are grouped by the subsystem or pathway that their identifiers have in BiGG, VMH, KEGG or MetaCyc, so a group may be only a fragment of its pathway.

- Trehalose 6-phosphate + H2O => Phosphate + TRHL in the cytosol. Trehalose-6-phosphate phosphohydrolase (EC 3.1.3.12), encoded by UCD98733.1.
- Maltose <=> TRHL in the cytosol. Maltose alpha-D-glucosylmutase (EC 5.4.99.16), encoded by UCD98662.1.
- H2O + Amylotriose <=> D-Glucose + Maltose in the cytosol. Maltodextrin glucosidase (maltotriose) (EC 2.4.1.8, 3.2.1.20), encoded by UCD97895.1.
- Maltose + Maltotetraose <=> D-Glucose + Maltopentaose in the cytosol. Amylomaltase (maltotetraose) (EC 2.4.1.25, 2.4.1.8, 3.2.1.20), encoded by UCD98716.1.
- Phosphate + Maltose <=> beta-D-Glucose 1-phosphate + D-Glucose in the cytosol. Maltose:phosphate 1-beta-D-glucosyltransferase (EC 2.4.1.8), encoded by UCE00907.1.
- Maltose + Maltopentaose <=> Maltohexaose + D-Glucose in the cytosol. Amylomaltase (maltopentaose) (EC 2.4.1.25, 2.4.1.8, 3.2.1.20), encoded by UCD98716.1.
- Maltose + Amylotriose <=> D-Glucose + Maltotetraose in the cytosol. Amylomaltase (maltotriose) (EC 2.4.1.25, 2.4.1.8, 3.2.1.20), encoded by UCD98716.1.
- Phosphate + CELB <=> D-Glucose + Glucose-1-phosphate in the cytosol. cellobiose:phosphate alpha-D-glucosyltransferase (EC 2.4.1.20), encoded by UCD98826.1.
- ATP + Glucose-1-phosphate => ADPglucose + PPi in the cytosol. ATP:alpha-D-glucose-1-phosphate adenylyltransferase (EC 2.7.7.27), encoded by UCD98715.1 or UCD99672.1.
- Sucrose + Phosphate <=> D-Fructose + Glucose-1-phosphate in the cytosol. sucrose:phosphate alpha-D-glucosyltransferase (EC 2.4.1.7), encoded by UCD97887.1.
- beta-D-Glucose 1-phosphate <=> beta-D-Glucose 6-phosphate in the cytosol. beta-D-Glucose 1-phosphate 1,6-phosphomutase (EC 5.4.2.6), encoded by UCD99555.1.
- Maltose + H2O => 2 D-Glucose in the cytosol. maltose glucohydrolase (EC 3.2.1.20), encoded by UCD97895.1.
- CELB + H2O => 2 D-Glucose in the cytosol. cellobiose glucohydrolase (EC 3.2.1.21, 3.2.1.74), encoded by UCD98268.1 or UCD98830.1.

Genes: UCD97895.1, UCD98716.1, UCD98662.1, UCD98715.1, UCD99672.1, UCE00907.1, UCD98733.1, UCD99555.1, UCD98268.1, UCD98830.1, UCD97887.1, UCD98826.1